iPN730_U (itsamit/Lachancea-kluyveri): genome-scale metabolic model of an organism or community that the file does not name
File iPN730_U.mat in the GitHub repository itsamit/Lachancea-kluyveri.

The model has 1089 reactions, 1106 metabolites and 674 genes. Metabolites by compartment: cytosol 565, mitochondria 207, extra_organism 168, peroxisome 64, nucleus 36, endoplasmic_Reticulum 28, vacuole 23, Golgi_Apparatus 15.
The model file names no subsystems; reactions are grouped by the subsystem or pathway that their identifiers have in BiGG, VMH, KEGG or MetaCyc, so a group may be only a fragment of its pathway.

Subsystems (reactions, genes):
- Reactions with no subsystem: 215, 187
- Exchange and demand reactions: 169, 0
- Transport, extracellular: 55, 54
- Purine metabolism: 48, 35
- Transport, Mitochondrial: 41, 17
- Pyrimidine metabolism: 34, 24
- Aminoacyl-tRNA biosynthesis: 29, 30
- Transport: 26, 14
- Sphingolipid metabolism: 22, 12
- Transport, Vacuolar: 18, 9
- Arginine and proline metabolism: 17, 12
- Phenylalanine, tyrosine and tryptophan biosynthesis: 14, 11
- Glycolysis / Gluconeogenesis: 14, 15
- Glycine, serine and threonine metabolism: 13, 12
- Transport, Peroxisomal: 13, 4
- Nicotinate and nicotinamide metabolism: 12, 8
- Fatty acid biosynthesis: 12, 10
- Pyruvate metabolism: 11, 11
- Cysteine and methionine metabolism: 11, 10
- Phospholipid Biosynthesis: 10, 12
- Pentose phosphate pathway: 10, 13
- Transport, Endoplasmic Reticular: 10, 0
- Histidine metabolism: 9, 8
- Alanine, aspartate and glutamate metabolism: 9, 9
- Tryptophan metabolism: 9, 13
- One carbon pool by folate: 9, 11
- Valine, leucine and isoleucine biosynthesis: 9, 7
- Porphyrin and chlorophyll metabolism: 8, 8
- Folate biosynthesis: 8, 6
- Riboflavin metabolism: 7, 6
- Oxidative Phosphorylation: 7, 46
- Glutathione metabolism: 7, 8
- Ubiquinone and other terpenoid-quinone biosynthesis: 7, 11
- Fructose and mannose metabolism: 7, 8
- Terpenoid backbone biosynthesis: 7, 6
- Glycerophospholipid metabolism: 6, 6
- Citrate cycle (TCA cycle): 6, 8
- Valine, leucine, and isoleucine metabolism: 6, 3
- Inositol phosphate metabolism: 6, 4
- Phenylalanine metabolism: 5, 10
- fatty acid beta-oxidation II (peroxisome): 5, 1
- Thiamine metabolism: 5, 3
- Threonine and Lysine Metabolism: 5, 3
- Steroid biosynthesis: 5, 6
- Transport, Nuclear: 5, 0
- Vitamin B6 metabolism: 4, 3
- Phospholipid Metabolism: 4, 3
- Methane metabolism: 4, 5
- Galactose metabolism: 4, 3
- Sulfur metabolism: 3, 5
- trans-4-hydroxy-L-proline degradation I: 3, 2
- Amino sugar and nucleotide sugar metabolism: 3, 2
- Pantothenate and CoA biosynthesis: 3, 3
- Pentose and glucuronate interconversions: 3, 2
- Valine, leucine and isoleucine degradation: 3, 1
- Starch and sucrose metabolism: 3, 7
- Biotin metabolism: 3, 3
- superpathway of ergosterol biosynthesis I: 3, 4
- Glycerolipid metabolism: 3, 5
- Glyoxylate and dicarboxylate metabolism: 3, 3
- long-chain fatty acid activation: 2, 2
- L-leucine degradation III: 2, 6
- Alternate Carbon Metabolism: 2, 3
- aspartate superpathway: 2, 1
- Synthesis and degradation of ketone bodies: 2, 1
- Transport, Golgi Apparatus: 2, 2
- Cyanoamino acid metabolism: 2, 3
- Fatty Acid Degradation: 2, 4
- (aminomethyl)phosphonate degradation: 2, 2
- beta-Alanine metabolism: 2, 2
- Lysine biosynthesis: 2, 2
- Carbon fixation in photosynthetic organisms: 2, 2
- Sterol Metabolism: 2, 2
- Methionine Metabolism: 2, 2
- L-threonine degradation V: 2, 3
- sedoheptulose bisphosphate bypass: 1, 2
- L-asparagine degradation I: 1, 1
- pyridoxal 5'-phosphate salvage I: 1, 1
- trehalose biosynthesis I: 1, 3
- superpathway of branched chain amino acid biosynthesis: 1, 1
- pyruvate fermentation to acetate and lactate I: 1, 5
- pyrimidine deoxyribonucleotides biosynthesis from CTP: 1, 1
- indole-3-acetate biosynthesis V (bacteria and fungi): 1, 3
- superpathway of chorismate metabolism: 1, 1
- Glycoprotein Metabolism: 1, 1
- superpathway of allantoin degradation in yeast: 1, 1
- N-Glycan biosynthesis: 1, 1
- L-tryptophan degradation V (side chain pathway): 1, 1
- Taurine and hypotaurine metabolism: 1, 1
- L-glutamate biosynthesis III: 1, 1
- ammonia assimilation cycle III: 1, 1
- pyrimidine deoxyribonucleosides degradation: 1, 1
- pyrimidine nucleobases salvage II: 1, 1
- L-alanine degradation II (to D-lactate): 1, 1
- sporopollenin precursors biosynthesis: 1, 1
- purine nucleobases degradation I (anaerobic): 1, 1
- purine nucleotides degradation II (aerobic): 1, 1
- indole-3-acetate biosynthesis III (bacteria): 1, 1
- purine deoxyribonucleosides degradation I: 1, 1
- L-arginine degradation X (arginine monooxygenase pathway): 1, 2
- adenosylcobalamin biosynthesis II (aerobic): 1, 1
- 1D-myo-inositol hexakisphosphate biosynthesis I (from Ins(1,4,5)P3): 1, 1
- phenylethanol biosynthesis: 1, 2
- UTP and CTP dephosphorylation II: 1, 1
- Pyridoxine Metabolism: 1, 1
- pyruvate fermentation to ethanol II: 1, 1
- pyrimidine deoxyribonucleotides de novo biosynthesis II: 1, 1
- adenine salvage: 1, 1
- superpathway of purines degradation in plants: 1, 1
- pentose phosphate pathway (oxidative branch) I: 1, 1
- spermine and spermidine degradation I: 1, 1
- pyrimidine ribonucleosides salvage II: 1, 1
- allantoin degradation to glyoxylate II: 1, 1
- 2-deoxy-D-glucose 6-phosphate degradation: 1, 1
- Fatty acid elongation: 1, 1
- Streptomycin biosynthesis: 1, 2
- Biosynthesis of unsaturated fatty acids: 1, 1
- D-Alanine metabolism: 1, 0
- Cofactor and Prosthetic Group Biosynthesis: 1, 0
- Butanoate metabolism: 1, 0
- Folate Metabolism: 1, 0
- Lysine metabolism: 1, 0
- Methionine and cysteine metabolism: 1, 0
- Alanine and Aspartate Metabolism: 1, 0

Biomass reaction biomass SC5 notrace R biomass SC5 notrace: 0.0284 L_Tryptophan + 0.1017 L_Asparagine + 0.102 L_Tyrosine + 0.00099 Riboflavin + 1.7e-05 ps_BS + 0.3018 L_Glutamate + 6e-06 Phosphatidate yeast specific + 0.1339 L_Phenylalanine + 0.0036 dAMP + 0.2862 L_Lysine + 0.0507 L_Methionine + 0.1914 L_Threonine + 0.2904 Glycine + 0.0066 L_Cysteine + 0.0015 Zymosterol + 0.2646 L_Valine + 0.0663 L_Histidine + 0.0599 UMP + 0.1607 L_Arginine + 1.1348 1 3 beta Glucan + 0.0234 TRHL + 0.2964 L_Leucine + 0.1054 L_Glutamine + 0.5185 Glycogen + 0.8079 Mannan + 0.2975 L_Aspartate + 0.02 Sulfate + 5.3e-05 phosphatidyl 1D myo inositol yeast specific + 6.6e-05 Triglyceride + 0.1647 L_Proline + 0.0024 dGMP + 0.0024 dCMP + 0.4588 L_Alanine + 0.046 GMP + 0.0447 CMP + 0.046 AMP + 0.0007 Ergosterol + 59.276 ATP + 4.5e-05 psetha_BS + 0.0036 dTMP + 0.1854 L_Serine + 6e-05 Lecithin + 0.1927 L_Isoleucine + 59.276 H2O => 59.305 Phosphate + 59.276 ADP + 58.7 H plus